Phospholipid Biosynthesis CL(14:1(11Z)/18:1(9Z)/20:1(13Z)/20:1(13Z)) (PW759573)

Organism: Escherichia coli
Category: Metabolic

Summary:
Phospholipids are membrane components in E. coli. The major phospholipids of E. coli are phosphatidylethanolamine, phosphatidylglycerol and cardiolipin. All phospholipids contain sn-glycerol-3-phosphate esterified with fatty acids at the sn-1 and sn-2 positions. The reaction starts from a glycerone phosphate (dihydroxyacetone phosphate) produced in glycolysis. The glycerone phosphate is transformed to a sn-glycerol 3-phosphate (glycerol 3 phosphate) by NADPH driven glycerol-3-phosphate dehydrogenase. Sn-glycerol 3-phosphate is transformed to a 1-acyl-sn-glycerol 3-phosphate(1-oleyl-2-lyso-phosphatidate , 1-palmitoylglycerol 3-phosphate , 1-stearoyl-sn-glycerol 3-phosphate). This can be achieve by a sn-glycerol-3-phosphate 1-0-acyltransferase that interacts either with a long-chain acyl-CoA or with an acyl-[acp]. The 1-acyl-sn-glycerol 3-phosphate is transformed into a 1,2-diacyl-sn-glycerol 3-phosphate through a 1-acylglycerol-3-phosphate O-acyltransferase. This compound is then converted into a CPD-diacylglycerol through a CTP (phosphatidate cytididyltransferase. CPD-diacylglycerol can be transformed either to a L-1-phosphatidylserine or a L-1-phosphatidylglycerol-phosphate through a phosphatidylserine synthase or a phosphatidylglycerophosphate synthase respectively. The L-1-phosphatidylserine transforms into L-1-phosphatidylethanolamine through a phosphatidylserine decarboxylase, o the other hand L-1-phosphatidylglycerol-phosphate gets transformed into a L-1-phosphatidyl-glycerol through a phosphatidylglycerophosphatase. These 2 products combines produce a cardiolipin and a ethanolamine. The L-1 phosphatidyl-glycerol can also interact with cardiolipin synthase resulting in a glycerol and a cardiolipin.

References:
PMID 26443744